One subsystem of 2702.503 (emmamglass/bacterialvaginosis_interactions), a genome-scale metabolic model of Gardnerella vaginalis: 11 reactions and 9 genes.
The model file names no subsystems; reactions are grouped by the subsystem or pathway that their identifiers have in BiGG, VMH, KEGG or MetaCyc, so a group may be only a fragment of its pathway.
Gene identifiers with a prefix, such as vbr:A6E01_16510, appear to be sequence matches in KEGG and can belong to other species.

1. L-Arogenate hydro-lyase (decarboxylating), EC 4.2.1.51, 4.2.1.91
   Pretyrosine + H+ => L-Phenylalanine + H2O + CO2  (cytosol)
   Genes: vbr:A6E01_16510 or bbay:A4V04_08065

2. Shikimate 5-Dehydrogenase, EC 1.1.1.25, 1.1.1.282
   Shikimate + NADP <=> 3-Dehydroshikimate + NADPH + H+  (cytosol)
   Genes: gva:HMPREF0424_0911 or ptp:RCA23_c30470

3. Chorismate Synthase, EC 4.2.3.5
   5-O--1-Carboxyvinyl-3-phosphoshikimate => Chorismate + Phosphate  (cytosol)
   Genes: gva:HMPREF0424_0379

4. Chorismate Mutase, EC 5.4.99.5
   Chorismate => Prephenate  (cytosol)
   Genes: btp:D805_1578

5. Prephenate Dehydratase, EC 4.2.1.51, 4.2.1.91
   Prephenate + H+ => Phenylpyruvate + H2O + CO2  (cytosol)
   Genes: vbr:A6E01_16510 or bbay:A4V04_08065

6. Prephenate Dehydrogenase, EC 1.3.1.12
   NAD + Prephenate => p-hydroxyphenylpyruvate + NADH + CO2  (cytosol)
   Genes: gva:HMPREF0424_0483

7. 3-Dehydroquinate-Synthase-Rxn.D, EC 4.2.3.4
   DAHP => 5-Dehydroquinate + Phosphate  (cytosol)
   Genes: gva:HMPREF0424_0380

8. ATP:shikimate 3-phosphotransferase, EC 2.7.1.71
   ATP + Shikimate <=> 3-phosphoshikimate + ADP + H+  (cytosol)
   Genes: gva:HMPREF0424_0380

9. ANPRT, EC 2.4.2.18
   Anthranilate + PRPP => N-5-phosphoribosyl-anthranilate + PPi + H+  (cytosol)
   Genes: daa:AKL17_1428

10. N-(5-Phospho-beta-D-ribosyl)anthranilate ketol-isomerase, EC 5.3.1.24
   N-5-phosphoribosyl-anthranilate <=> 1-(2-carboxyphenylamino)-1-deoxyribulose 5-phosphate  (cytosol)

11. 1-(2-Carboxyphenylamino)-1-Deoxy-D-Ribulose-5-Phosphate Carboxy-Lyase(Cyclizing), EC 4.1.1.48
   1-(2-carboxyphenylamino)-1-deoxyribulose 5-phosphate + H+ => Indoleglycerol phosphate + H2O + CO2  (cytosol)

Subsystem: Phenylalanine, tyrosine and tryptophan biosynthesis